Gut microbiome atlas model msp_0033: Exchange and demand reactions
Organism: Bacteroides fragilis 2 (metagenomic species pangenome msp_0033)
150 reactions.

Boundary reactions, boundary, both ways: Cl-; Cu2+; Mg; Ca2+; H2O; H2; Fe2+; fe3; L-Alanine; L-Arginine; L-Asparagine; L-Aspartate; L-Cysteine; L-Glutamate; L-Glutamine; L-Histidine; L-Isoleucine; L-Leucine; L-Lysine; L-Methionine; L-Phenylalanine; L-Threonine; L-Tryptophan; L-Tyrosine; L-Valine; Glycine; L-Proline; Mn2+; Co2+; Folate; H+; Zn2+; L-Serine.

Boundary reactions, boundary, enters the system: Sulfate; Phosphate; D-Glucose; Adenosine; AMP; Deoxyadenosine; Deoxycytidine; D-Ribose; Heme; HYXN; Inosine; LACT; L-Arabinose; Maltose; Niacin; Pyridoxal; Riboflavin; Sucrose; Thymidine; Thyminose; Uracil; Uridine; D-Arabinose; Nitrate; PAN; D-Fructose; D-Mannose; beta D-Galactose; Starch; Melibiose.

Boundary reactions, boundary, leaves the system: NH3; Biomass; Butyrate; D-Lactate; Ethanol; Formate; L-Lactate; Propionate; CO2; Acetate; Succinate; (S,S)-2,3-Butanediol; H2S; Acetaldehyde; Choline; Acetoacetate; Formaldehyde; Fumarate; indol; Arachidonate; Isovaleric acid.

Boundary reactions, boundary, closed by default: Nitrite; O2; Allantoin; Amylotriose; BIOT; Cytidine; Cytosine; D-Alanine; Deoxyguanosine; Deoxyinosine; Deoxyuridine; D-Serine; GLUM; Glycerol; GSH; Guanine; Homocysteine; L-Inositol; Ornithine; PPi; XAN; (R)-3-Hydroxybutanoate; 5'-Deoxyadenosine; Calomide; Carnosine; Cbl; Citrate; Cys-Gly; Dulcose; Glycolaldehyde; Maltohexaose; Methanol; N-Acetyl-D-glucosamine; PM; Putrescine; Sorbitol; Spermidine; Taurine; Thiamin; TRHL; Oxidized glutathione; Adenine; Nicotinamide; 4-Hydroxybenzoate; D-Glutamate; N-Acetyl-D-mannosamine; Siroheme; Selenate; Menaquinone 7; 2-Demethylmenaquinone 8; Menaquinone 8; Ubiquinone-8; ABEE; Neu5Ac; Nicotinamide ribonucleotide; 1,2-Diacyl-sn-glycerol dioctadecanoyl; Cholesterol; L-Fucose; Arabinan; Linolenate; Amylose; Linoleate; Melitose; H2O2; NO; Sulfite.